Cardiolipin Biosynthesis CL(i-12:0/19:0/i-20:0/25:0) (SMP0710329)

Organism: Rattus norvegicus
Category: Metabolite Pathway / Metabolic
Propagated by homology from SMP0245518

Summary:
Cardiolipin (CL) is an important component of the inner mitochondrial membrane where it constitutes about 20% of the total lipid composition. It is essential for the optimal function of numerous enzymes that are involved in mitochondrial energy metabolism (Wikipedia). Cardiolipin biosynthesis occurs mainly in the mitochondria, but there also exists an alternative synthesis route for CDP-diacylglycerol that takes place in the endoplasmic reticulum. This second route may supplement this pathway. All membrane-localized enzymes are coloured dark green in the image. First, dihydroxyacetone phosphate (or glycerone phosphate) from glycolysis is used by the cytosolic enzyme glycerol-3-phosphate dehydrogenase [NAD(+)] to synthesize sn-glycerol 3-phosphate. Second, the mitochondrial outer membrane enzyme glycerol-3-phosphate acyltransferase esterifies an acyl-group to the sn-1 position of sn-glycerol 3-phosphate to form 1-acyl-sn-glycerol 3-phosphate (lysophosphatidic acid or LPA). Third, the enzyme 1-acyl-sn-glycerol-3-phosphate acyltransferase converts LPA into phosphatidic acid (PA or 1,2-diacyl-sn-glycerol 3-phosphate) by esterifying an acyl-group to the sn-2 position of the glycerol backbone. PA is then transferred to the inner mitochondrial membrane to continue cardiolipin synthesis. Fourth, magnesium-dependent phosphatidate cytidylyltransferase catalyzes the conversion of PA into CDP-diacylglycerol. Fifth, CDP-diacylglycerol--glycerol-3-phosphate 3-phosphatidyltransferase synthesizes phosphatidylglycerophosphate (PGP). Sixth, phosphatidylglycerophosphatase and protein-tyrosine phosphatase dephosphorylates PGP to form phosphatidylglycerol (PG). Last, cardiolipin synthase catalyzes the synthesis of cardiolipin by transferring a phosphatidyl group from a second CDP-diacylglycerol to PG. It requires a divalent metal cation cofactor.

References:
PMID 15057822, PMID 22673903, PMID 15489334, PMID 15632090